A KEGG organism pathway
Organism: Photobacterium profundum (Prokaryotes > Bacteria > other Gammaproteobacteria > Photobacterium) (part 2 of 2)
The steps and any description are KEGG's general ones. This genome's genes are matched to them by orthology.

Further reactions
- Succinate semialdehyde <=> Succinate. Succinate semialdehyde + NAD+ + H2O <=> Succinate + NADH + H+ (R00713, EC 1.2.1.16). Catalysed by succinate-semialdehyde dehydrogenase / glutarate-semialdehyde dehydrogenase: PA0265.
- Succinate semialdehyde <=> Succinate. Succinate semialdehyde + NADP+ + H2O <=> Succinate + NADPH + H+ (R00714, EC 1.2.1.16, 1.2.1.79). Catalysed by succinate-semialdehyde dehydrogenase / glutarate-semialdehyde dehydrogenase: PA0265.
- L-Glutamate <=> L-Glutamine. 2 L-Glutamate + NADP+ <=> L-Glutamine + 2-Oxoglutarate + NADPH + H+ (R00114, EC 1.4.1.13). Catalysed by glutamate synthase (NADPH) large chain: C3973, BH1728; glutamate synthase (NADPH) small chain: SF3253, MT3973.
- L-Glutamate <=> 2-Oxoglutarate. L-Glutamate + NAD+ + H2O <=> 2-Oxoglutarate + Ammonia + NADH + H+ (R00243, EC 1.4.1.2). Catalysed by glutamate dehydrogenase: CV3084 (PBPRA1766).
- 2-Oxoglutarate <=> Succinyl-CoA. 2-Oxoglutarate + CoA + NAD+ <=> Succinyl-CoA + CO2 + NADH + H+ (R08549, EC 1.2.1.105). Catalysed by 2-oxoglutarate dehydrogenase E1 component: T2140 (PBPRA1048); dihydrolipoyl dehydrogenase: NMA1142, STM0154; 2-oxoglutarate dehydrogenase E2 component (dihydrolipoamide succinyltransferase): SUCB (PBPRA1049).
- L-Glutamate <=> L-Glutamyl-tRNA(Glu). tRNA(Glu) + L-Glutamate + ATP <=> L-Glutamyl-tRNA(Glu) + Diphosphate + AMP (R05578, EC 6.1.1.17). Catalysed by glutamyl-tRNA synthetase: PBPRA0874.
- L-Glutamyl-tRNA(Glu) <=> (S)-4-Amino-5-oxopentanoate. L-Glutamyl-tRNA(Glu) + NADPH + H+ <=> (S)-4-Amino-5-oxopentanoate + tRNA(Glu) + NADP+ (R04109, EC 1.2.1.70). Catalysed by glutamyl-tRNA reductase: PBPRA2846.
- (S)-4-Amino-5-oxopentanoate <=> 5-Aminolevulinate. 5-Aminolevulinate <=> (S)-4-Amino-5-oxopentanoate (R02272, EC 5.4.3.8). Catalysed by glutamate-1-semialdehyde 2,1-aminomutase: HEML (PBPRA0529).
- 5-Aminolevulinate <=> Porphobilinogen. 2 5-Aminolevulinate <=> Porphobilinogen + 2 H2O (R00036, EC 4.2.1.24). Catalysed by porphobilinogen synthase: HEMB (PBPRA0123).
- Porphobilinogen <=> Hydroxymethylbilane. 4 Porphobilinogen + H2O <=> Hydroxymethylbilane + 4 Ammonia (R00084, EC 2.5.1.61). Catalysed by hydroxymethylbilane synthase: HEMC (PBPRA3527), S3879 (PBPRA3528).
- Hydroxymethylbilane <=> Uroporphyrinogen III. Hydroxymethylbilane <=> Uroporphyrinogen III + H2O (R03165, EC 4.2.1.75). Catalysed by uroporphyrinogen-III synthase: T3360 (PBPRA3529).
- Uroporphyrinogen III <=> Precorrin 2. 2 S-Adenosyl-L-methionine + Uroporphyrinogen III <=> 2 S-Adenosyl-L-homocysteine + Precorrin 2 (R03194, EC 2.1.1.107). Catalysed by uroporphyrin-III C-methyltransferase / precorrin-2 dehydrogenase / sirohydrochlorin ferrochelatase: STY4319 (PBPRA3312); uroporphyrin-III C-methyltransferase: T4028 (PBPRA1425), PP3999 (PBPRA2524); uroporphyrin-III C-methyltransferase: Z5317 (PBPRA3530).
- Precorrin 2 <=> Sirohydrochlorin. Precorrin 2 + NAD+ <=> Sirohydrochlorin + NADH + H+ (R03947, EC 1.3.1.76). Catalysed by uroporphyrin-III C-methyltransferase / precorrin-2 dehydrogenase / sirohydrochlorin ferrochelatase: STY4319.
- Isocitrate <=> Glyoxylate. Isocitrate <=> Succinate + Glyoxylate (R00479, EC 4.1.3.1). Catalysed by isocitrate/methylisocitrate lyase: T4112.
- 3-Phospho-D-glycerate <=> 3-Phosphonooxypyruvate. 3-Phospho-D-glycerate + NAD+ <=> 3-Phosphonooxypyruvate + NADH + H+ (R01513, EC 1.1.1.95). Catalysed by D-3-phosphoglycerate dehydrogenase / 2-oxoglutarate reductase: Y3301 (PBPRA3123), Y3301 (PBPRA3124).
- Glycerone phosphate <=> Methylglyoxal. Glycerone phosphate <=> Methylglyoxal + Orthophosphate (R01016, EC 4.2.3.3). Catalysed by methylglyoxal synthase: MGSA (PBPRA1230).
- D-Ribose 5-phosphate <=> 5-Phospho-alpha-D-ribose 1-diphosphate. ATP + D-Ribose 5-phosphate <=> AMP + 5-Phospho-alpha-D-ribose 1-diphosphate (R01049, EC 2.7.6.1). Catalysed by ribose-phosphate pyrophosphokinase: S1294 (PBPRA2849).
- Glutaconyl-1-CoA <=> Crotonoyl-CoA. Glutaconyl-1-CoA <=> Crotonoyl-CoA + CO2 (R03028, EC 1.3.8.6, 7.2.4.5). Catalysed by carboxybiotin decarboxylase: T3266 (PBPRA2299), T3266 (PBPRA3050).
- L-Serine <=> O-Acetyl-L-serine. L-Serine + Acetyl-CoA <=> O-Acetyl-L-serine + CoA (R00586, EC 2.3.1.30). Catalysed by serine O-acetyltransferase: Y0072 (PBPRA0228).
- Hydrogen sulfide + O-Acetyl-L-serine <=> Acetate + L-Cysteine. O-Acetyl-L-serine + Hydrogen sulfide <=> L-Cysteine + Acetate (R00897, EC 2.5.1.47). Catalysed by cysteine synthase: C2948 (PBPRA0864), SCO1028 (PBPRA0969).
- L-Serine <=> 5,10-Methylenetetrahydromethanopterin. L-Serine + 5,6,7,8-Tetrahydromethanopterin <=> 5,10-Methylenetetrahydromethanopterin + Glycine + H2O (R09099, EC 2.1.2.1). Catalysed by glycine hydroxymethyltransferase: GLYA, VVA0693.
- 2-Phospho-D-glycerate <=> 3-Phospho-D-glycerate (R01518, EC 5.4.2.12). Catalysed by 2,3-bisphosphoglycerate-independent phosphoglycerate mutase: YIBO (PBPRA0224).
- alpha-D-Glucose 6-phosphate <=> beta-D-Fructose 6-phosphate (R02740, EC 5.3.1.9). Catalysed by glucose-6-phosphate isomerase: PGI.
- Homogentisate <=> 4-Maleylacetoacetate. Homogentisate + Oxygen <=> 4-Maleylacetoacetate (R02519, EC 1.13.11.5). Catalysed by homogentisate 1,2-dioxygenase: HMGA (PBPRB1165).
- 4-Maleylacetoacetate <=> 4-Fumarylacetoacetate (R03181, EC 5.2.1.2). Catalysed by maleylacetoacetate isomerase: ECS3028 (PBPRB1167).
- 4-Hydroxybenzoate <=> Phenol. 4-Hydroxybenzoate <=> Phenol + CO2 (R01238, EC 4.1.1.61). Catalysed by flavin prenyltransferase: CV3337 (PBPRA0386).
- Formate <=> CO2. Formate + NAD+ <=> H+ + CO2 + NADH (R00519, EC 1.17.1.9). Catalysed by formate dehydrogenase major subunit: CJ1511C (PBPRA1862), VV21360 (PBPRB0763); formate dehydrogenase iron-sulfur subunit: RS01174 (PBPRA1861); formate dehydrogenase subunit gamma: BPP1936 (PBPRA1860), SO4515 (PBPRB1370).
- Formaldehyde <=> S-(Hydroxymethyl)glutathione. Glutathione + Formaldehyde <=> S-(Hydroxymethyl)glutathione (R06982, EC 4.4.1.22). Catalysed by S-(hydroxymethyl)glutathione synthase: PBPRB1570.
- S-(Hydroxymethyl)glutathione <=> S-Formylglutathione. S-(Hydroxymethyl)glutathione + NAD+ <=> S-Formylglutathione + NADH + H+ (R06983, EC 1.1.1.284). Catalysed by S-(hydroxymethyl)glutathione dehydrogenase / alcohol dehydrogenase: PA3629 (PBPRA0784), PA3629 (PBPRA1480).
- S-Formylglutathione <=> Formate. S-Formylglutathione + H2O <=> Formate + Glutathione (R00527, EC 3.1.2.12). Catalysed by S-formylglutathione hydrolase: XCC3387 (PBPRA0783), ECS3046 (PBPRB1566), SMU.118C (PBPRB1568).
- 2-Dehydro-3-deoxy-D-gluconate <=> (4S)-4,6-Dihydroxy-2,5-dioxohexanoate. 2-Dehydro-3-deoxy-D-gluconate + NAD+ <=> (4S)-4,6-Dihydroxy-2,5-dioxohexanoate + NADH + H+ (R01542, EC 1.1.1.127). Catalysed by 2-dehydro-3-deoxy-D-gluconate 5-dehydrogenase: KDUD (PBPRB0149), YPO1724 (PBPRB1737).
- L-Aspartate 4-semialdehyde <=> (2S,4S)-4-Hydroxy-2,3,4,5-tetrahydrodipicolinate. L-Aspartate 4-semialdehyde + Pyruvate <=> (2S,4S)-4-Hydroxy-2,3,4,5-tetrahydrodipicolinate + H2O (R10147, EC 4.3.3.7). Catalysed by 4-hydroxy-tetrahydrodipicolinate synthase: DAPA (PBPRA2898).
- 3-Hydroxypimeloyl-CoA <=> 3-Oxopimeloyl-CoA. 3-Hydroxypimeloyl-CoA + NAD+ <=> 3-Oxopimeloyl-CoA + NADH + H+ (R05305, EC 1.1.1.35). Catalysed by 3-hydroxyacyl-CoA dehydrogenase / enoyl-CoA hydratase / 3-hydroxybutyryl-CoA epimerase: C2886; 3-hydroxyacyl-CoA dehydrogenase / enoyl-CoA hydratase / 3-hydroxybutyryl-CoA epimerase / enoyl-CoA isomerase: C4793.
- 3-Oxopimeloyl-CoA <=> Glutaryl-CoA. 3-Oxopimeloyl-CoA + CoA <=> Glutaryl-CoA + Acetyl-CoA (R05586, EC 2.3.1.16). Catalysed by acetyl-CoA acyltransferase: FADA, SF2420.
- Xanthine <=> Urate. Xanthine + NAD+ + H2O <=> Urate + NADH + H+ (R02103, EC 1.17.1.4). Catalysed by xanthine dehydrogenase FAD-binding subunit: PBPRA1939; xanthine dehydrogenase small subunit: SMB21011 (PBPRA2243); xanthine dehydrogenase large subunit: AGR_C_42 (PBPRA2244).
- 5-Hydroxyisourate <=> 5-Hydroxy-2-oxo-4-ureido-2,5-dihydro-1H-imidazole-5-carboxylate. 5-Hydroxyisourate + H2O <=> 5-Hydroxy-2-oxo-4-ureido-2,5-dihydro-1H-imidazole-5-carboxylate (R06601, EC 3.5.2.17). Catalysed by 5-hydroxyisourate hydrolase: AGR_C_42 (PBPRA2264).
- (S)-Allantoin <=> Allantoate. (S)-Allantoin + H2O <=> Allantoate (R02425, EC 3.5.2.5). Catalysed by allantoinase: RB1169 (PBPRA2263).
- Allantoate <=> (S)-Ureidoglycolate + Urea. Allantoate + H2O <=> (S)-Ureidoglycolate + Urea (R02422, EC 3.5.3.4). Catalysed by allantoicase: RB0787 (PBPRA2261).
- Ammonia <=> L-Glutamine. ATP + L-Glutamate + Ammonia <=> ADP + Orthophosphate + L-Glutamine (R00253, EC 6.3.1.2). Catalysed by glutamine synthetase: PLU0237 (PBPRA3492), SCI35.35 (PBPRB0862).
- Dimethyl sulfide <=> Dimethyl sulfoxide. Dimethyl sulfide + Menaquinone + H2O <=> Dimethyl sulfoxide + Menaquinol (R09501, EC 1.8.5.3). Catalysed by anaerobic dimethyl sulfoxide reductase subunit A: Y0864 (PBPRB0330); anaerobic dimethyl sulfoxide reductase subunit C: YNFH (PBPRB0329).
- Sulfate <=> Adenylyl sulfate. ADP + Sulfate <=> Orthophosphate + Adenylyl sulfate (R00530, EC 2.7.7.5). Catalysed by sulfate adenylyltransferase (ADP) / ATP adenylyltransferase: SLL0509 (PBPRA1434).
- 3'-Phosphoadenylyl sulfate <=> Adenylyl sulfate. 3'-Phosphoadenylyl sulfate + H2O <=> Adenylyl sulfate + Orthophosphate (R00508, EC 3.1.3.7). Catalysed by 3'(2'), 5'-bisphosphate nucleotidase: CYSQ-2 (PBPRA3307), XCC2882 (PBPRA3469).
- O-Succinyl-L-homoserine + Hydrogen sulfide <=> L-Homocysteine + Succinate (R01288, EC 2.5.1.48). Catalysed by cystathionine gamma-synthase: Z5494 (PBPRA0261).
- Thiosulfate <=> Sulfite. Thiosulfate + Cyanide ion <=> Sulfite + Thiocyanate (R01931, EC 2.8.1.1). Catalysed by thiosulfate/3-mercaptopyruvate sulfurtransferase: SMC01172 (PBPRB0882); thiosulfate sulfurtransferase: GLPE (PBPRA0156); thiosulfate sulfurtransferase: SO3105 (PBPRA0382).
- Thiosulfate <=> Tetrathionate. Tetrathionate + 2 e- <=> 2 Thiosulfate (R10150). Catalysed by tetrathionate reductase subunit A: BPP1028 (PBPRB0003), STY1738 (PBPRB1372); tetrathionate reductase subunit B: STY1736 (PBPRB0006); tetrathionate reductase subunit C: VP2013 (PBPRB0004).
- Carbamoyl phosphate <=> Ammonia + CO2. ATP + Ammonia + HCO3- <=> ADP + Carbamoyl phosphate + H2O (R00150, EC 2.7.2.2). Catalysed by carbamate kinase: CV3780 (PBPRA0476), STY0580 (PBPRA1990), T4500 (PBPRB1784), CV3780 (PBPRB1918).
- D-Glucose 1-phosphate <=> UDP-glucose. UTP + D-Glucose 1-phosphate <=> Diphosphate + UDP-glucose (R00289, EC 2.7.7.9). Catalysed by UTP--glucose-1-phosphate uridylyltransferase: Y2631 (PBPRA2642), SO1665 (PBPRA2674).
- UDP-glucose <=> UDP-glucuronate. UDP-glucose + H2O + 2 NAD+ <=> UDP-glucuronate + 2 NADH + 2 H+ (R00286, EC 1.1.1.22). Catalysed by UDPglucose 6-dehydrogenase: NE1343 (PBPRA2657), UGD (PBPRA2675).
- O-Phospho-L-serine <=> L-Serine. O-Phospho-L-serine + H2O <=> L-Serine + Orthophosphate (R00582, EC 3.1.3.3). Catalysed by phosphoserine phosphatase: Y3738 (PBPRA0635).
- (R)-Lactate <=> Pyruvate. (R)-Lactate + NAD+ <=> Pyruvate + NADH + H+ (R00704, EC 1.1.1.28). Catalysed by D-lactate dehydrogenase (quinone): PLU2848 (PBPRA2224); D-lactate dehydrogenase: STM1647 (PBPRA1210).
- Ethanol <=> Acetaldehyde. Ethanol + NAD+ <=> Acetaldehyde + NADH + H+ (R00754, EC 1.1.1.1). Catalysed by S-(hydroxymethyl)glutathione dehydrogenase / alcohol dehydrogenase: PA3629; acetaldehyde dehydrogenase / alcohol dehydrogenase: ADHE; alcohol dehydrogenase: YIAY (PBPRA2519).
- D-Fructose 1-phosphate <=> Glycerone phosphate. D-Fructose 1-phosphate <=> Glycerone phosphate + D-Glyceraldehyde (R02568, EC 4.1.2.13). Catalysed by fructose-bisphosphate aldolase, class II: PLU0957, BA2516.
- alpha-D-Glucose <=> beta-D-Glucose (R01602, EC 5.1.3.3). Catalysed by aldose 1-epimerase: GALM (PBPRA0459), GALM (PBPRA2079).
- D-Glucose 1-phosphate <=> alpha-D-Glucose 6-phosphate (R00959, EC 5.4.2.2). Catalysed by phosphoglucomutase: S0616 (PBPRA1040).
- Butanal <=> Butanoyl-CoA. Butanal + CoA + NAD+ <=> Butanoyl-CoA + NADH + H+ (R01172, EC 1.2.1.10). Catalysed by acetaldehyde dehydrogenase / alcohol dehydrogenase: ADHE.
- Butanoyl-CoA <=> Crotonoyl-CoA. Butanoyl-CoA + NAD+ <=> Crotonoyl-CoA + NADH + H+ (R01171, EC 1.3.1.44). Catalysed by enoyl-[acyl-carrier protein] reductase / trans-2-enoyl-CoA reductase (NAD+): PD1032 (PBPRA2423), XCC0115 (PBPRA2527).
- myo-Inositol <=> 2,4,6/3,5-Pentahydroxycyclohexanone. myo-Inositol + NAD+ <=> 2,4,6/3,5-Pentahydroxycyclohexanone + NADH + H+ (R01183, EC 1.1.1.18). Catalysed by myo-inositol 2-dehydrogenase / D-chiro-inositol 1-dehydrogenase: AGR_L_16 (PBPRB0470).
- 2,4,6/3,5-Pentahydroxycyclohexanone <=> 3D-3,5/4-Trihydroxycyclohexane-1,2-dione. 2,4,6/3,5-Pentahydroxycyclohexanone <=> 3D-3,5/4-Trihydroxycyclohexane-1,2-dione + H2O (R02782, EC 4.2.1.44). Catalysed by inosose dehydratase: CTC00512 (PBPRB0461), BRA0715 (PBPRB0477).
- 3D-3,5/4-Trihydroxycyclohexane-1,2-dione <=> 5-Deoxy-D-glucuronate. 3D-3,5/4-Trihydroxycyclohexane-1,2-dione + H2O <=> 5-Deoxy-D-glucuronate (R08603, EC 3.7.1.22). Catalysed by 3D-(3,5/4)-trihydroxycyclohexane-1,2-dione acylhydrolase (decyclizing): RS02747 (PBPRB0462), AGR_L_71 (PBPRB0476).
- 5-Deoxy-D-glucuronate <=> 2-Deoxy-5-keto-D-gluconic acid (R08503, EC 5.3.1.30). Catalysed by 5-deoxy-glucuronate isomerase: PBPRB0465, ATU4509 (PBPRB0469).
- 2-Deoxy-5-keto-D-gluconic acid <=> 2-Deoxy-5-keto-D-gluconic acid 6-phosphate. 2-Deoxy-5-keto-D-gluconic acid + ATP <=> 2-Deoxy-5-keto-D-gluconic acid 6-phosphate + ADP (R05661, EC 2.7.1.92). Catalysed by 5-dehydro-2-deoxygluconokinase: SC8F11.0 (PBPRB0464), R00354 (PBPRB0475).
- Benzoyl phosphate <=> Benzoate. Benzoyl phosphate + H2O <=> Benzoate + Orthophosphate (R01421, EC 3.6.1.7). Catalysed by acylphosphatase: STY1110 (PBPRA2192).
- D-Glucuronate <=> D-Fructuronate (R01482, EC 5.3.1.12). Catalysed by glucuronate isomerase: UXAC.
- Pyridoxamine <=> Pyridoxal. Pyridoxamine + H2O + Oxygen <=> Pyridoxal + Ammonia + Hydrogen peroxide (R01710, EC 1.4.3.5). Catalysed by pyridoxamine 5'-phosphate oxidase: PDXH (PBPRB2015).
- Pyridoxine <=> Pyridoxal. Pyridoxine + Oxygen <=> Pyridoxal + Hydrogen peroxide (R01711, EC 1.4.3.5). Catalysed by pyridoxamine 5'-phosphate oxidase: PDXH.
- L-Homoserine <=> O-Phospho-L-homoserine. ATP + L-Homoserine <=> ADP + O-Phospho-L-homoserine (R01771, EC 2.7.1.39). Catalysed by homoserine kinase: SF0003 (PBPRA0553).
- O-Phospho-L-homoserine <=> L-Threonine. O-Phospho-L-homoserine + H2O <=> L-Threonine + Orthophosphate (R01466, EC 4.2.3.1). Catalysed by threonine synthase: Y3715 (PBPRA0554).
- L-Threonine <=> Glycine. L-Threonine <=> Glycine + Acetaldehyde (R00751, EC 4.1.2.48). Catalysed by threonine aldolase: LTAA (PBPRB0795).
- L-Homoserine <=> L-Aspartate 4-semialdehyde. L-Homoserine + NAD+ <=> L-Aspartate 4-semialdehyde + NADH + H+ (R01773, EC 1.1.1.3). Catalysed by bifunctional aspartokinase / homoserine dehydrogenase 1: Y3718; bifunctional aspartokinase / homoserine dehydrogenase 2: STM4101.
- L-Homoserine <=> L-Aspartate 4-semialdehyde. L-Homoserine + NADP+ <=> L-Aspartate 4-semialdehyde + NADPH + H+ (R01775, EC 1.1.1.3). Catalysed by bifunctional aspartokinase / homoserine dehydrogenase 1: Y3718; bifunctional aspartokinase / homoserine dehydrogenase 2: STM4101.
- L-Homoserine <=> O-Succinyl-L-homoserine. Succinyl-CoA + L-Homoserine <=> CoA + O-Succinyl-L-homoserine (R01777, EC 2.3.1.46). Catalysed by homoserine O-succinyltransferase/O-acetyltransferase: C4970 (PBPRA0369).
- Pectate <=> 4-(4-Deoxy-alpha-D-gluc-4-enuronosyl)-D-galacturonate. Pectate <=> 4-(4-Deoxy-alpha-D-gluc-4-enuronosyl)-D-galacturonate + Pectate (R02361, EC 4.2.2.9). Catalysed by pectate disaccharide-lyase: PELX (PBPRB1725).
- 4-(4-Deoxy-alpha-D-gluc-4-enuronosyl)-D-galacturonate <=> 5-Dehydro-4-deoxy-D-glucuronate. 4-(4-Deoxy-alpha-D-gluc-4-enuronosyl)-D-galacturonate <=> 2 5-Dehydro-4-deoxy-D-glucuronate (R04382, EC 4.2.2.6). Catalysed by oligogalacturonide lyase: YPO1713 (PBPRB1722).
- D-Mannonate <=> D-Fructuronate. D-Mannonate + NAD+ <=> D-Fructuronate + NADH + H+ (R02454, EC 1.1.1.57). Catalysed by fructuronate reductase: Y2903 (PBPRB1880).
- Trimethylamine N-oxide <=> Trimethylamine. Trimethylamine + 2 Ferricytochrome c + H2O <=> Trimethylamine N-oxide + 2 Ferrocytochrome c + 2 H+ (R02560, EC 1.7.2.3). Catalysed by trimethylamine-N-oxide reductase (cytochrome c): STY3956 (PBPRA1467), T3696 (PBPRA1495), TORA (PBPRA2363); trimethylamine-N-oxide reductase (cytochrome c): PBPRB0079.
- N-Succinyl-LL-2,6-diaminoheptanedioate <=> LL-2,6-Diaminoheptanedioate. N-Succinyl-LL-2,6-diaminoheptanedioate + H2O <=> Succinate + LL-2,6-Diaminoheptanedioate (R02734, EC 3.5.1.18). Catalysed by succinyl-diaminopimelate desuccinylase: T0376 (PBPRA0844), SPYM3_11 (PBPRA2746).
- LL-2,6-Diaminoheptanedioate <=> meso-2,6-Diaminoheptanedioate (R02735, EC 5.1.1.7). Catalysed by diaminopimelate epimerase: DAPF (PBPRA3522).
- meso-2,6-Diaminoheptanedioate <=> L-Lysine. meso-2,6-Diaminoheptanedioate <=> L-Lysine + CO2 (R00451, EC 4.1.1.20). Catalysed by diaminopimelate decarboxylase: PSPTO022 (PBPRA3523).
- D-Fructose <=> D-Fructose 1-phosphate. Protein N(pi)-phospho-L-histidine + D-Fructose <=> Protein histidine + D-Fructose 1-phosphate (R03232, EC 2.7.1.202). Catalysed by fructose PTS system EIIB component: SAV2641 (PBPRA2719); fructose PTS system EIIBC or EIIC component: SF2252 (PBPRA1575).
- 2-Carboxy-2,5-dihydro-5-oxofuran-2-acetate <=> 2-Oxo-2,3-dihydrofuran-5-acetate. 2-Carboxy-2,5-dihydro-5-oxofuran-2-acetate <=> 2-Oxo-2,3-dihydrofuran-5-acetate + CO2 (R03470, EC 4.1.1.44). Catalysed by 4-carboxymuconolactone decarboxylase: PSPTO447 (PBPRA1967).
- 3-Hydroxy-3-(4-methylpent-3-en-1-yl)glutaryl-CoA <=> 7-Methyl-3-oxo-6-octenoyl-CoA. 3-Hydroxy-3-(4-methylpent-3-en-1-yl)glutaryl-CoA <=> 7-Methyl-3-oxo-6-octenoyl-CoA + Acetate (R08090, EC 4.1.3.4). Catalysed by hydroxymethylglutaryl-CoA lyase: CBU0520 (PBPRB1119).
- 7-Methyl-3-oxo-6-octenoyl-CoA <=> 5-Methylhex-4-enoyl-CoA + Acetyl-CoA. 7-Methyl-3-oxo-6-octenoyl-CoA + CoA <=> 5-Methylhex-4-enoyl-CoA + Acetyl-CoA (R08091, EC 2.3.1.16). Catalysed by acetyl-CoA acyltransferase: FADA, SF2420.
- (2E)-5-Methylhexa-2,4-dienoyl-CoA <=> 3-Hydroxy-5-methylhex-4-enoyl-CoA. (2E)-5-Methylhexa-2,4-dienoyl-CoA + H2O <=> 3-Hydroxy-5-methylhex-4-enoyl-CoA (R08093, EC 4.2.1.17). Catalysed by 3-hydroxyacyl-CoA dehydrogenase / enoyl-CoA hydratase / 3-hydroxybutyryl-CoA epimerase: C2886; 3-hydroxyacyl-CoA dehydrogenase / enoyl-CoA hydratase / 3-hydroxybutyryl-CoA epimerase / enoyl-CoA isomerase: C4793.
- 3-Hydroxy-5-methylhex-4-enoyl-CoA <=> 5-Methyl-3-oxo-4-hexenoyl-CoA. 3-Hydroxy-5-methylhex-4-enoyl-CoA + NAD+ <=> 5-Methyl-3-oxo-4-hexenoyl-CoA + NADH + H+ (R08094, EC 1.1.1.35). Catalysed by 3-hydroxyacyl-CoA dehydrogenase / enoyl-CoA hydratase / 3-hydroxybutyryl-CoA epimerase: C2886; 3-hydroxyacyl-CoA dehydrogenase / enoyl-CoA hydratase / 3-hydroxybutyryl-CoA epimerase / enoyl-CoA isomerase: C4793.
- 5-Methyl-3-oxo-4-hexenoyl-CoA <=> 3-Methylcrotonyl-CoA. 5-Methyl-3-oxo-4-hexenoyl-CoA + CoA <=> 3-Methylcrotonyl-CoA + Acetyl-CoA (R08095, EC 2.3.1.16). Catalysed by acetyl-CoA acyltransferase: FADA, SF2420.
- 2-Aminoethylphosphonate <=> Phosphonoacetaldehyde. 2-Aminoethylphosphonate + Pyruvate <=> Phosphonoacetaldehyde + L-Alanine (R04152, EC 2.6.1.37). Catalysed by 2-aminoethylphosphonate-pyruvate transaminase: PBPRA2204.
- O-Phospho-L-serine <=> 3-Phosphonooxypyruvate. O-Phospho-L-serine + 2-Oxoglutarate <=> 3-Phosphonooxypyruvate + L-Glutamate (R04173, EC 2.6.1.52). Catalysed by phosphoserine aminotransferase: PBPRA2455.
- 2,3,4,5-Tetrahydrodipicolinate <=> (2S,4S)-4-Hydroxy-2,3,4,5-tetrahydrodipicolinate. 2,3,4,5-Tetrahydrodipicolinate + NAD+ + H2O <=> (2S,4S)-4-Hydroxy-2,3,4,5-tetrahydrodipicolinate + NADH + H+ (R04198, EC 1.17.1.8). Catalysed by 4-hydroxy-tetrahydrodipicolinate reductase: PBPRA0595.
- 2,3,4,5-Tetrahydrodipicolinate <=> (2S,4S)-4-Hydroxy-2,3,4,5-tetrahydrodipicolinate. 2,3,4,5-Tetrahydrodipicolinate + NADP+ + H2O <=> (2S,4S)-4-Hydroxy-2,3,4,5-tetrahydrodipicolinate + NADPH + H+ (R04199, EC 1.17.1.8). Catalysed by 4-hydroxy-tetrahydrodipicolinate reductase: PBPRA0595.
- 2,3,4,5-Tetrahydrodipicolinate <=> N-Succinyl-2-L-amino-6-oxoheptanedioate. Succinyl-CoA + 2,3,4,5-Tetrahydrodipicolinate + H2O <=> CoA + N-Succinyl-2-L-amino-6-oxoheptanedioate (R04365, EC 2.3.1.117). Catalysed by 2,3,4,5-tetrahydropyridine-2,6-dicarboxylate N-succinyltransferase: PA3666 (PBPRA3004).
- N-Succinyl-LL-2,6-diaminoheptanedioate <=> N-Succinyl-2-L-amino-6-oxoheptanedioate. N-Succinyl-LL-2,6-diaminoheptanedioate + 2-Oxoglutarate <=> N-Succinyl-2-L-amino-6-oxoheptanedioate + L-Glutamate (R04475, EC 2.6.1.17). Catalysed by acetylornithine/N-succinyldiaminopimelate aminotransferase: PBPRA0289.
- trans-3-Chloro-2-propene-1-ol <=> trans-3-Chloroallyl aldehyde. trans-3-Chloro-2-propene-1-ol + NAD+ <=> trans-3-Chloroallyl aldehyde + NADH + H+ (R05233, EC 1.1.1.1). Catalysed by S-(hydroxymethyl)glutathione dehydrogenase / alcohol dehydrogenase: PA3629; acetaldehyde dehydrogenase / alcohol dehydrogenase: ADHE; alcohol dehydrogenase: YIAY.
- cis-3-Chloro-2-propene-1-ol <=> cis-3-Chloroallyl aldehyde. cis-3-Chloro-2-propene-1-ol + NAD+ <=> cis-3-Chloroallyl aldehyde + NADH + H+ (R05234, EC 1.1.1.1). Catalysed by S-(hydroxymethyl)glutathione dehydrogenase / alcohol dehydrogenase: PA3629; acetaldehyde dehydrogenase / alcohol dehydrogenase: ADHE; alcohol dehydrogenase: YIAY.
- Benzoylacetyl-CoA <=> Benzoyl-CoA. Benzoylacetyl-CoA + CoA <=> Benzoyl-CoA + Acetyl-CoA (R05506, EC 2.3.1.16). Catalysed by acetyl-CoA acyltransferase: FADA, SF2420.
- D-Mannonate <=> 2-Dehydro-3-deoxy-D-gluconate. D-Mannonate <=> 2-Dehydro-3-deoxy-D-gluconate + H2O (R05606, EC 4.2.1.8). Catalysed by mannonate dehydratase: UXUA (PBPRB1874).
- 1-Hydroxymethylnaphthalene <=> 1-Naphthaldehyde. 1-Hydroxymethylnaphthalene + NAD+ <=> 1-Naphthaldehyde + NADH + H+ (R06917, EC 1.1.1.1). Catalysed by S-(hydroxymethyl)glutathione dehydrogenase / alcohol dehydrogenase: PA3629; acetaldehyde dehydrogenase / alcohol dehydrogenase: ADHE; alcohol dehydrogenase: YIAY.
- (2-Naphthyl)methanol <=> 2-Naphthaldehyde. (2-Naphthyl)methanol + NAD+ <=> 2-Naphthaldehyde + NADH + H+ (R06927, EC 1.1.1.1). Catalysed by S-(hydroxymethyl)glutathione dehydrogenase / alcohol dehydrogenase: PA3629; acetaldehyde dehydrogenase / alcohol dehydrogenase: ADHE; alcohol dehydrogenase: YIAY.
- Trinitrotoluene <=> 4-Hydroxylamino-2,6-dinitrotoluene. Trinitrotoluene + 2 NADPH + 2 H+ <=> 4-Hydroxylamino-2,6-dinitrotoluene + 2 NADP+ + H2O (R08014, EC 1.-.-.-). Catalysed by N-ethylmaleimide reductase: MORB (PBPRB0597), XENB (PBPRB1366), NEMA2 (PBPRB1650), NEMA2 (PBPRB1651).
- Trinitrotoluene <=> 4-Hydroxylamino-2,6-dinitrotoluene. Trinitrotoluene + 2 NADH + 2 H+ <=> 4-Hydroxylamino-2,6-dinitrotoluene + 2 NAD+ + H2O (R08017, EC 1.-.-.-). Catalysed by N-ethylmaleimide reductase: MORB, XENB, NEMA2.
- Trinitrotoluene <=> 2-Hydroxylamino-4,6-dinitrotoluene. Trinitrotoluene + 2 NADH + 2 H+ <=> 2-Hydroxylamino-4,6-dinitrotoluene + 2 NAD+ + H2O (R08042, EC 1.-.-.-). Catalysed by N-ethylmaleimide reductase: MORB, XENB, NEMA2.
- Links (R)-(+)-Citronellal and Citronellate. (R)-(+)-Citronellal + NAD+ + H2O <=> Citronellate + NADH + H+ (R08087, EC 1.2.1.-). Catalysed by citronellol/citronellal dehydrogenase: MT3321 (PBPRB1269).
- Links (S)-(-)-Citronellal and Citronellate. (S)-(-)-Citronellal + NAD+ + H2O <=> Citronellate + NADH + H+ (R08096, EC 1.2.1.-). Catalysed by citronellol/citronellal dehydrogenase: MT3321.
- 1D-chiro-Inositol <=> 1-Keto-D-chiro-inositol. 1D-chiro-Inositol + NAD+ <=> 1-Keto-D-chiro-inositol + NADH + H+ (R09951, EC 1.1.1.369). Catalysed by myo-inositol 2-dehydrogenase / D-chiro-inositol 1-dehydrogenase: AGR_L_16.
- Links beta-Citronellol and (R)-(+)-Citronellal. beta-Citronellol + NAD+ <=> (R)-(+)-Citronellal + NADH + H+ (R10125, EC 1.1.1.-). Catalysed by citronellol/citronellal dehydrogenase: MT3321.
- Links (-)-Citronellol and (S)-(-)-Citronellal. (-)-Citronellol + NAD+ <=> (S)-(-)-Citronellal + NADH + H+ (R10126, EC 1.1.1.-). Catalysed by citronellol/citronellal dehydrogenase: MT3321.
- 3,24-Dioxocholest-4-en-26-oyl-CoA <=> 3-Oxochol-4-en-24-oyl-CoA. 3,24-Dioxocholest-4-en-26-oyl-CoA + CoA <=> 3-Oxochol-4-en-24-oyl-CoA + Propanoyl-CoA (R13467, EC 2.3.1.16). Catalysed by acetyl-CoA acyltransferase: FADA, SF2420.
- 3,22-Dioxochol-4-en-24-oyl-CoA <=> 3-Oxopregnene-20-carboxyl-CoA. 3,22-Dioxochol-4-en-24-oyl-CoA + CoA <=> 3-Oxopregnene-20-carboxyl-CoA + Acetyl-CoA (R13471, EC 2.3.1.16). Catalysed by acetyl-CoA acyltransferase: FADA, SF2420.
- 3-[(3aS,4S,5R,7aS)-5-Hydroxy-7a-methyl-1-oxooctahydro-1H-inden-4-yl]-3-oxopropanoyl-CoA <=> (3aS,4S,5R,7aS)-5-Hydroxy-7a-methyl-1-oxooctahydro-1H-indene-4-carboxyl-CoA + Acetyl-CoA. 3-[(3aS,4S,5R,7aS)-5-Hydroxy-7a-methyl-1-oxooctahydro-1H-inden-4-yl]-3-oxopropanoyl-CoA + CoA <=> (3aS,4S,5R,7aS)-5-Hydroxy-7a-methyl-1-oxooctahydro-1H-indene-4-carboxyl-CoA + Acetyl-CoA (R13479, EC 2.3.1.16). Catalysed by acetyl-CoA acyltransferase: FADA, SF2420.
- 9-Carboxy-6-methyl-3,7-dioxononanoyl-CoA <=> 7-Carboxy-4-methyl-5-oxoheptanoyl-CoA. 9-Carboxy-6-methyl-3,7-dioxononanoyl-CoA + CoA <=> 7-Carboxy-4-methyl-5-oxoheptanoyl-CoA + Acetyl-CoA (R13483, EC 2.3.1.16). Catalysed by acetyl-CoA acyltransferase: FADA, SF2420.

Other genes on the map
- PBPRB0148: putative 4-deoxy-L-threo-5-hexosulose-uronate ketol-isomerase [K01815; EC 5.3.1.17]
- PBPRB1731: hypothetical 4-deoxy-L-threo-5-hexosulose-uronate ketol-isomerase [K01815; EC 5.3.1.17]
- STM3823 (PBPRA1468): putative cytochrome c-type protein TorC [K03532]
- S1066 (PBPRA1496): hypothetical trimethylamine N-oxide reductase,cytochrome c-type subunit [K03532]
- T3695 (PBPRA2364): putative cytochrome c-type protein TorC [K03532]
- TORD (PBPRA1494): putative torD protein [K03533]
- STY2784 (PBPRA0755): putative ferredoxin [K04755]
- ATU3145 (PBPRB1735): conserved hypothetical protein [K26933; EC 4.2.99.25]

Name of this pathway: Microbial metabolism in diverse environments - Photobacterium profundum
KEGG pathway ppr01120

Modules complete in this genome
- Pentose phosphate pathway (Pentose phosphate cycle) (M00004)
- Pentose phosphate pathway, oxidative phase, glucose-6P => ribulose-5P (M00006)
- Pentose phosphate pathway, non-oxidative phase, fructose-6P => ribose-5P (M00007)
- Assimilatory sulfate reduction, sulfate => H2S (M00176)
- Ascorbate degradation, ascorbate => D-xylulose-5P (M00550)
- Dissimilatory nitrate reduction, nitrate => ammonia (M00530)
- Galacturonate degradation, bacteria, galacturonate => pyruvate + glyceraldehyde-3P (M00631)
- Phosphate acetyltransferase-acetate kinase pathway, acetyl-CoA => acetate (M00579)
- CAM (Crassulacean acid metabolism), dark (M00168)
- Methylcitrate cycle (M00982)
